# Cardiolipin Biosynthesis CL(22:5(4Z,7Z,10Z,13Z,16Z)/20:2(11Z,14Z)/18:4(6Z,9Z,12Z,15Z)/18:1(9Z)) (SMP0713601)

Organism: Rattus norvegicus
Category: Metabolite Pathway / Metabolic

## Description
Cardiolipin (CL) is an important component of the inner mitochondrial membrane where it constitutes about 20% of the total lipid composition. It is essential for the optimal function of numerous enzymes that are involved in mitochondrial energy metabolism (Wikipedia). Cardiolipin biosynthesis occurs mainly in the mitochondria, but there also exists an alternative synthesis route for CDP-diacylglycerol that takes place in the endoplasmic reticulum. This second route may supplement this pathway. All membrane-localized enzymes are coloured dark green in the image. First, dihydroxyacetone phosphate (or glycerone phosphate) from glycolysis is used by the cytosolic enzyme glycerol-3-phosphate dehydrogenase [NAD(+)] to synthesize sn-glycerol 3-phosphate. Second, the mitochondrial outer membrane enzyme glycerol-3-phosphate acyltransferase esterifies an acyl-group to the sn-1 position of sn-glycerol 3-phosphate to form 1-acyl-sn-glycerol 3-phosphate (lysophosphatidic acid or LPA). Third, the enzyme 1-acyl-sn-glycerol-3-phosphate acyltransferase converts LPA into phosphatidic acid (PA or 1,2-diacyl-sn-glycerol 3-phosphate) by esterifying an acyl-group to the sn-2 position of the glycerol backbone. PA is then transferred to the inner mitochondrial membrane to continue cardiolipin synthesis. Fourth, magnesium-dependent phosphatidate cytidylyltransferase catalyzes the conversion of PA into CDP-diacylglycerol. Fifth, CDP-diacylglycerol--glycerol-3-phosphate 3-phosphatidyltransferase synthesizes phosphatidylglycerophosphate (PGP). Sixth, phosphatidylglycerophosphatase and protein-tyrosine phosphatase dephosphorylates PGP to form phosphatidylglycerol (PG). Last, cardiolipin synthase catalyzes the synthesis of cardiolipin by transferring a phosphatidyl group from a second CDP-diacylglycerol to PG. It requires a divalent metal cation cofactor.

## References
PMID 15057822, PMID 22673903, PMID 15489334, PMID 15632090